EMBL GEMs Christensenella massiliensis Marseille P2438: Nucleotide Salvage Pathway
Organism: Christensenella massiliensis Marseille P2438
70 reactions and 34 genes.
The model file names no subsystems; reactions are grouped by the subsystem or pathway that their identifiers have in BiGG, VMH, KEGG or MetaCyc, so a group may be only a fragment of its pathway.

1. Adenylate kinase (ADK1), EC 2.7.4.3
   AMP + ATP <-> 2 ADP  (cytosol)
   Genes: WP_079546071.1

2. Adentylate kinase (GTP) (ADK3), EC 2.7.4.4
   AMP + GTP <-> ADP + GDP  (cytosol)
   Genes: WP_079546071.1

3. Ap4A synthetase (AP4AS), EC 2.7.7
   2 ATP + H+ -> P1,P4-Bis(5'-adenosyl) tetraphosphate + Diphosphate  (cytosol)
   Genes: WP_079547055.1

4. Ap4A hydrolase (AP4AH), EC 3.6.1.41
   P1,P4-Bis(5'-adenosyl) tetraphosphate + H2O -> 2 ADP + 2 H+  (cytosol)

5. ATP amine hydrolysis (spontaneous) (ATPHs), EC 3.5.4.18
   ATP + H+ + H2O -> ITP + Ammonium  (cytosol)
   Genes: none (spontaneous)

6. Adentylate kinase (ITP) (ADK4)
   AMP + ITP <-> ADP + IDP  (cytosol)
   Genes: WP_079546071.1

7. Nucleoside-triphosphatase (ITP) (NTP10), EC 3.6.1.5
   H2O + ITP -> H+ + IDP + Phosphate  (cytosol)
   Genes: WP_079547406.1

8. Nucleoside triphosphate pyrophosphorylase (itp) (NTPP9), EC 3.6.1.8
   H2O + ITP -> H+ + IMP + Diphosphate  (cytosol)
   Genes: WP_079546897.1 or WP_079547260.1

9. Cytosine deaminase (CSND), EC 3.5.4.1
   Cytosine + H+ + H2O -> Ammonium + Uracil  (cytosol)
   Genes: WP_079546888.1

10. Deoxyuridine phosphorylase (DURIPP), EC 2.4.2.4
   Deoxyuridine + Phosphate <-> 2-Deoxy-D-ribose 1-phosphate + Uracil  (cytosol)
   Genes: WP_079547560.1

11. Purine-nucleoside phosphorylase (Deoxyadenosine) (PUNP2), EC 2.4.2.1
   Deoxyadenosine + Phosphate <-> 2-Deoxy-D-ribose 1-phosphate + Adenine  (cytosol)
   Genes: WP_079547560.1

12. Purine-nucleoside phosphorylase (Deoxyguanosine) (PUNP4), EC 2.4.2.4
   Deoxyguanosine + Phosphate <-> 2-Deoxy-D-ribose 1-phosphate + Guanine  (cytosol)
   Genes: WP_079547560.1

13. Purine-nucleoside phosphorylase (Deoxyinosine) (PUNP6), EC 2.4.2.4
   Deoxyinosine + Phosphate <-> 2-Deoxy-D-ribose 1-phosphate + Hypoxanthine  (cytosol)
   Genes: WP_079547560.1

14. Thymidine phosphorylase (TMDPP), EC 2.4.2.4
   Phosphate + Thymidine <-> 2-Deoxy-D-ribose 1-phosphate + Thymine  (cytosol)

15. Hypoxanthine phosphoribosyltransferase (Hypoxanthine) (HXPRT), EC 2.4.2.8
   Hypoxanthine + 5-Phospho-alpha-D-ribose 1-diphosphate -> IMP + Diphosphate  (cytosol)
   Genes: WP_079546708.1

16. Purine-nucleoside phosphorylase (Inosine) (PUNP5), EC 2.4.2.15
   Inosine + Phosphate <-> Hypoxanthine + Alpha-D-Ribose 1-phosphate  (cytosol)
   Genes: WP_079547560.1

17. Purine-nucleoside phosphorylase (Adenosine) (PUNP1), EC 2.4.2.1
   Adenosine + Phosphate <-> Adenine + Alpha-D-Ribose 1-phosphate  (cytosol)
   Genes: WP_079547560.1

18. Adenine phosphoribosyltransferase (ADPT), EC 2.4.2.8
   Adenine + 5-Phospho-alpha-D-ribose 1-diphosphate -> AMP + Diphosphate  (cytosol)
   Genes: WP_079546890.1 or WP_079547457.1

19. Purine-nucleoside phosphorylase (Guanosine) (PUNP3), EC 2.4.2.15
   Guanosine + Phosphate <-> Guanine + Alpha-D-Ribose 1-phosphate  (cytosol)
   Genes: WP_079547560.1

20. Guanine phosphoribosyltransferase (GUAPRT), EC 2.4.2.8
   Guanine + 5-Phospho-alpha-D-ribose 1-diphosphate -> GMP + Diphosphate  (cytosol)
   Genes: WP_079546708.1 or WP_079546890.1

21. Guanylate kinase (GMP:ATP) (GK1), EC 2.7.4.8
   ATP + GMP <-> ADP + GDP  (cytosol)
   Genes: WP_079547397.1

22. Purine-nucleoside phosphorylase (Xanthosine) (PUNP7), EC 2.4.2.1
   Phosphate + Xanthosine <-> Alpha-D-Ribose 1-phosphate + Xanthine  (cytosol)
   Genes: WP_079547560.1

23. Uracil phosphoribosyltransferase (UPPRT), EC 2.4.2.9
   5-Phospho-alpha-D-ribose 1-diphosphate + Uracil -> Diphosphate + UMP  (cytosol)
   Genes: WP_079545841.1 or WP_079547870.1

24. UMP kinase (UMPK), EC 2.7.4.4
   ATP + UMP <-> ADP + UDP  (cytosol)
   Genes: WP_079547501.1 or WP_079547880.1

25. Cytidylate kinase (CMP) (CYTK1), EC 2.7.4.25
   ATP + CMP <-> ADP + CDP  (cytosol)
   Genes: WP_079547501.1

26. Ribonucleoside-diphosphate reductase (CDP) (RNDR3), EC 1.17.4.1
   CDP + Reduced thioredoxin -> DCDP + H2O + Oxidized thioredoxin  (cytosol)
   Genes: WP_079545529.1 or WP_079547618.1

27. Cytidylate kinase (dCMP) (CYTK2), EC 2.7.4.25
   ATP + DCMP <-> ADP + DCDP  (cytosol)
   Genes: WP_079547501.1

28. Diguanylate cyclase (DGUNC)
   2 GTP -> 2 Diphosphate + Cyclic diguanosine monophosphate  (cytosol)
   Genes: WP_079545808.1 or WP_079546689.1 or WP_079546706.1 or WP_079546722.1 or WP_079546842.1 or WP_079546849.1

29. GTP amine hydrolysis (spontaneous) (GTPHs)
   GTP + H+ + H2O -> Ammonium + XTP  (cytosol)
   Genes: none (spontaneous)

30. Nucleoside triphosphate pyrophosphorylase (xtp) (NTPP11), EC 3.6.1.66
   H2O + XTP -> H+ + Diphosphate + Xanthosine 5'-phosphate  (cytosol)
   Genes: WP_079547260.1

31. Linear diguanylate phosphodiesterase (LDGUNPD)
   H2O + 5-Phosphoguanylyl(3->5)guanosine -> 2 GMP + H+  (cytosol)

32. Nucleoside-diphosphate kinase (ATP:UDP) (NDPK2), EC 2.7.4.6
   ATP + UDP <-> ADP + UTP  (cytosol)

33. Nucleoside triphosphate pyrophosphorylase (utp) (NTPP8), EC 3.6.1.8
   H2O + UTP -> H+ + Diphosphate + UMP  (cytosol)
   Genes: WP_079546897.1

34. Ribonucleoside triphosphate reductase  UTP (RNTR4), EC 1.17.4.2
   Reduced thioredoxin + UTP -> DUTP + H2O + Oxidized thioredoxin  (cytosol)
   Genes: WP_079546237.1 or WP_079547792.1

35. DUTP diphosphatase (DUTPDP), EC 3.6.1.23
   DUTP + H2O -> DUMP + H+ + Diphosphate  (cytosol)
   Genes: WP_079546235.1

36. 5'-nucleotidase (dUMP) (NTD1), EC 3.1.3.89
   DUMP + H2O -> Deoxyuridine + Phosphate  (cytosol)
   Genes: WP_079545651.1

37. Thymidylate synthase (TMDS), EC 2.1.1.45
   DUMP + 5,10-Methylenetetrahydrofolate -> 7,8-Dihydrofolate + DTMP  (cytosol)
   Genes: WP_079547052.1 or WP_079547428.1

38. DTMP kinase (DTMPK), EC 2.7.4.9
   ATP + DTMP <-> ADP + DTDP  (cytosol)
   Genes: WP_079547858.1

39. Nucleoside-diphosphate kinase (ATP:dTDP) (NDPK4), EC 2.7.4.6
   ATP + DTDP <-> ADP + DTTP  (cytosol)

40. Nucleoside triphosphate pyrophosphorylase (dttp) (NTPP7), EC 3.6.1.19
   DTTP + H2O -> DTMP + H+ + Diphosphate  (cytosol)
   Genes: WP_079546897.1

41. 5'-nucleotidase (dTMP) (NTD5), EC 3.1.3.89
   DTMP + H2O -> Phosphate + Thymidine  (cytosol)
   Genes: WP_079545651.1

42. Uridylate kinase (dUMP) (URIDK2r), EC 2.7.4.9
   ATP + DUMP <-> ADP + DUDP  (cytosol)
   Genes: WP_079547501.1 or WP_079547858.1 or WP_079547880.1

43. Nicotinate-nucleotide adenylyltransferase (NNATr), EC 2.7.7.18
   ATP + H+ + Nicotinate D-ribonucleotide <-> Deamino-NAD+ + Diphosphate  (cytosol)
   Genes: WP_079545666.1

44. 5'-nucleotidase (CMP) (NTD4), EC 3.1.3.91
   CMP + H2O -> Cytidine + Phosphate  (cytosol)
   Genes: WP_079547551.1

45. 5'-nucleotidase (AMP) (NTD7), EC 3.1.3.5
   AMP + H2O -> Adenosine + Phosphate  (cytosol)
   Genes: WP_079547551.1

46. Adenosine kinase (ADNK1), EC 2.7.1.74
   Adenosine + ATP -> ADP + AMP + H+  (cytosol)
   Genes: WP_079546071.1

47. Nucleoside-triphosphatase (GTP) (NTP3), EC 3.6.5.6
   GTP + H2O -> GDP + H+ + Phosphate  (cytosol)
   Genes: WP_079547406.1

48. Nucleoside-triphosphatase (CTP) (NTP5), EC 3.6.1.5
   CTP + H2O -> CDP + H+ + Phosphate  (cytosol)
   Genes: WP_079547406.1

49. Nucleoside triphosphate pyrophosphorylase (gtp) (NTPP2), EC 3.6.1.8
   GTP + H2O -> GMP + H+ + Diphosphate  (cytosol)
   Genes: WP_079546897.1

50. Nucleoside triphosphate pyrophosphorylase (ctp) (NTPP4), EC 3.6.1.8
   CTP + H2O -> CMP + H+ + Diphosphate  (cytosol)
   Genes: WP_079546897.1

51. Nucleoside triphosphate pyrophosphorylase (atp) (NTPP6), EC 3.6.1.8
   ATP + H2O -> AMP + H+ + Diphosphate  (cytosol)
   Genes: WP_079546897.1

52. Ribonucleoside-diphosphate reductase (ADP) (RNDR1), EC 1.17.4.1
   ADP + Reduced thioredoxin -> DADP + H2O + Oxidized thioredoxin  (cytosol)
   Genes: WP_079545529.1 or WP_079547618.1

53. Deoxyadenylate kinase (DADK), EC 2.7.4.3
   ATP + DAMP <-> ADP + DADP  (cytosol)
   Genes: WP_079546071.1 or WP_079546297.1

54. Ribonucleoside-diphosphate reductase (GDP) (RNDR2), EC 1.17.4.1
   GDP + Reduced thioredoxin -> DGDP + H2O + Oxidized thioredoxin  (cytosol)
   Genes: WP_079545529.1 or WP_079547618.1

55. Deoxyguanylate kinase (dGMP:ATP) (DGK1), EC 2.7.4.8
   ATP + DGMP <-> ADP + DGDP  (cytosol)
   Genes: WP_079547397.1

56. Ribonucleoside-diphosphate reductase (UDP) (RNDR4), EC 1.17.4.1
   Reduced thioredoxin + UDP -> DUDP + H2O + Oxidized thioredoxin  (cytosol)
   Genes: WP_079545529.1 or WP_079547618.1

57. Ribonucleoside triphosphate reductase  ATP (RNTR1), EC 1.17.4.2
   ATP + Reduced thioredoxin -> DATP + H2O + Oxidized thioredoxin  (cytosol)
   Genes: WP_079546237.1 or WP_079547792.1

58. DATP amine hydrolysis (spontaneous) (DATPHs)
   DATP + H+ + H2O -> DITP + Ammonium  (cytosol)
   Genes: none (spontaneous)

59. Nucleoside triphosphate pyrophosphorylase (ditp) (NTPP10), EC 3.6.1.66
   DITP + H2O -> DIMP + H+ + Diphosphate  (cytosol)
   Genes: WP_079546897.1 or WP_079547260.1

60. 5'-nucleotidase (dIMP) (NTD12)
   DIMP + H2O -> Deoxyinosine + Phosphate  (cytosol)
   Genes: WP_079545651.1

61. Nucleoside triphosphate pyrophosphorylase (datp) (NTPP5), EC 3.6.1.19
   DATP + H2O -> DAMP + H+ + Diphosphate  (cytosol)
   Genes: WP_079546897.1

62. 5'-nucleotidase (dAMP) (NTD6), EC 3.1.3.89
   DAMP + H2O -> Deoxyadenosine + Phosphate  (cytosol)
   Genes: WP_079545651.1

63. Ribonucleoside triphosphate reductase  GTP (RNTR2), EC 1.17.4.2
   GTP + Reduced thioredoxin -> DGTP + H2O + Oxidized thioredoxin  (cytosol)
   Genes: WP_079546237.1 or WP_079547792.1

64. Nucleoside triphosphate pyrophosphorylase (dgtp) (NTPP1), EC 3.6.1.19
   DGTP + H2O -> DGMP + H+ + Diphosphate  (cytosol)
   Genes: WP_079546897.1

65. 5'-nucleotidase (dGMP) (NTD8), EC 3.1.3.89
   DGMP + H2O -> Deoxyguanosine + Phosphate  (cytosol)
   Genes: WP_079545651.1

66. Nucleoside triphosphate tripolyhydrolase (NTPTP1), EC 3.1.5.1
   DGTP + H2O -> Deoxyguanosine + Inorganic triphosphate  (cytosol)
   Genes: WP_079547718.1

67. Ribonucleoside triphosphate reductase  CTP (RNTR3), EC 1.17.4.2
   CTP + Reduced thioredoxin -> DCTP + H2O + Oxidized thioredoxin  (cytosol)
   Genes: WP_079546237.1 or WP_079547792.1

68. Nucleoside triphosphate pyrophosphorylase (dctp) (NTPP3), EC 3.6.1.65
   DCTP + H2O -> DCMP + H+ + Diphosphate  (cytosol)
   Genes: WP_079546897.1

69. 5'-nucleotidase (dCMP) (NTD3), EC 3.1.3.89
   DCMP + H2O -> Deoxycytidine + Phosphate  (cytosol)
   Genes: WP_079545651.1

70. Deoxycytidine deaminase (DCYTD), EC 3.5.4.5
   Deoxycytidine + H+ + H2O -> Deoxyuridine + Ammonium  (cytosol)

Genes: WP_079546071.1, WP_079546890.1, WP_079547457.1, WP_079547055.1, WP_079546888.1, WP_079547501.1, WP_079546297.1, WP_079547397.1, WP_079545808.1, WP_079546689.1, WP_079546706.1, WP_079546722.1, WP_079546842.1, WP_079546849.1, WP_079547858.1, WP_079547560.1, WP_079546235.1, WP_079546708.1, WP_079545666.1, WP_079545651.1, WP_079547551.1, WP_079547406.1, WP_079546897.1, WP_079547260.1, WP_079547718.1, WP_079545529.1, WP_079547618.1, WP_079546237.1, WP_079547792.1, WP_079547052.1, WP_079547428.1, WP_079547880.1, WP_079545841.1, WP_079547870.1